One subsystem of SRR9206042.asm1 (Gibbons-Lab/2021_microbiome_course_data), a genome-scale metabolic model of an organism or community that the file does not name: 10 reactions and 6 genes.
The model file names no subsystems; reactions are grouped by the subsystem or pathway that their identifiers have in BiGG, VMH, KEGG or MetaCyc, so a group may be only a fragment of its pathway.

reaction | equation | compartment | EC | gene rule | PMID
3  nucleotidase  guanosine 3  phosphate | Guanosine 3 phosphate + H2O ⇌ Guanosine + Phosphate | cytosol | 3.1.3.6 | k141_44_344 | -
Deoxycytidine kinase | ATP + Deoxycytidine → ADP + DCMP + H+ | cytosol | 2.7.1.145, 2.7.1.213, 2.7.1.74 | k141_37_32 | -
Deoxyinosine kinase | ATP + Deoxyinosine → ADP + DIMP C10H12N4O7P + H+ | cytosol | - | k141_12_38 | -
NAD kinase  GTP | GTP + Nicotinamide adenine dinucleotide → GDP + H+ + Nicotinamide adenine dinucleotide phosphate | cytosol | 2.7.1.23 | k141_55_45 | -
NAD kinase  dATP | DATP + Nicotinamide adenine dinucleotide → DADP + H+ + Nicotinamide adenine dinucleotide phosphate | cytosol | 2.7.1.23 | k141_55_45 | -
NAD kinase  dGTP | DGTP + Nicotinamide adenine dinucleotide → DGDP + H+ + Nicotinamide adenine dinucleotide phosphate | cytosol | 2.7.1.23 | k141_55_45 | -
NAD kinase  dCTP | DCTP + Nicotinamide adenine dinucleotide → DCDP + H+ + Nicotinamide adenine dinucleotide phosphate | cytosol | 2.7.1.23 | k141_55_45 | -
NAD kinase  dTTP | DTTP + Nicotinamide adenine dinucleotide → DTDP + H+ + Nicotinamide adenine dinucleotide phosphate | cytosol | 2.7.1.23 | k141_55_45 | -
Phosphoribosylformylglycinamidine synthase | ATP + N2-Formyl-N1-(5-phospho-D-ribosyl)glycinamide + L-Glutamine + H2O → ADP + 2-(Formamido)-N1-(5-phospho-D-ribosyl)acetamidine + L-Glutamate + 2 H+ + Phosphate | cytosol | 6.3.5.3 | k141_18_15 | -
Phosphoribosylaminoimidazole synthetase | ATP + 2-(Formamido)-N1-(5-phospho-D-ribosyl)acetamidine → ADP + 5-amino-1-(5-phospho-D-ribosyl)imidazole + H+ + Phosphate | cytosol | 6.3.3.1 | k141_18_18 | -

Subsystem: Nucleotides and nucleic acids